P. pastoris model iMT1026 v3 (Ampholyt/ppa-yli-comparison): Pyruvate metabolism
Organism: Komagataella phaffii GS115
11 reactions and 13 genes.

1. methylglyoxal synthase, EC 4.2.3.3
   Dihydroxyacetone phosphate -> Phosphate + Methylglyoxal  (cytosol)

2. lactoylglutathione lyase, EC 4.4.1.5
   Reduced glutathione + Methylglyoxal -> (R)-S-Lactoylglutathione  (cytosol)
   Genes: PAS_chr4_0842

3. hydroxyacylglutathione hydrolase, EC 3.1.2.6
   H2O + (R)-S-Lactoylglutathione -> H+ + Reduced glutathione + D-Lactate  (cytosol)
   Genes: PAS_chr3_0783

4. D-lactate dehydrogenase, cytosolic/mitochondrial, EC 1.1.2.3
   2 Ferricytochrome c [mitochondria] + D-Lactate [cytosol] -> 2 H+ [cytosol] + 2 Ferrocytochrome C [mitochondria] + Pyruvate [cytosol]
   Genes: PAS_chr4_0272 or PAS_chr4_0018 or PAS_chr4_0018 or PAS_chr3_1021 or PAS_chr3_0674

5. pyruvate carboxylase, EC 6.4.1.1
   ATP + Pyruvate + Bicarbonate -> H+ + Phosphate + ADP + Oxaloacetate  (cytosol)
   Genes: PAS_chr2-2_0024

6. phosphoenolpyruvate carboxykinase, EC 4.1.1.49
   ATP + Oxaloacetate -> CO2 + ADP + Phosphoenolpyruvate  (cytosol)
   Genes: PAS_FragB_0061

7. L-Lactaldehyde:NADP+ 1-oxidoreductase, EC 1.1.1.21
   H+ + NADPH + Methylglyoxal -> NADP + L-Lactaldehyde  (cytosol)
   Genes: PAS_chr3_0744 or PAS_chr4_0336

8. malic enzyme (NADP), mitochondrial, EC 1.1.1.40
   NADP + L-Malate -> Pyruvate + CO2 + NADPH  (mitochondria)
   Genes: PAS_chr3_0181

9. malate synthase, EC 2.3.3.9
   H2O + Acetyl-CoA + Glyoxylate -> H+ + CoA + L-Malate  (cytosol)
   Genes: PAS_chr4_0191 or PAS_chr1-4_0459

10. malate synthase, EC 2.3.3.9
   H2O + Acetyl-CoA + Glyoxylate -> CoA + L-Malate + H+  (peroxisome)
   Genes: PAS_chr4_0191

11. malic enzyme (NAD), mitochondrial, EC 1.1.1.38
   NAD+ + L-Malate -> Pyruvate + CO2 + NADH  (mitochondria)
   Genes: PAS_chr3_0181